# Biosynthesis of nucleotide sugars - Symbiobacterium thermophilum
KEGG pathway sth01250
Organism: Symbiobacterium thermophilum (Prokaryotes > Bacteria > Clostridia > Symbiobacterium)
Projected from a reference pathway through KEGG orthologs, so not all of it need apply to this organism.
Class: Pathway map

[UDP-MurNAc biosynthesis, Fru-6P => UDP-MurNAc (module M00995, complete in this genome)]
Step 1: D-Fructose 6-phosphate => D-Glucosamine 6-phosphate. L-Glutamine + D-Fructose 6-phosphate <=> L-Glutamate + D-Glucosamine 6-phosphate (R00768, EC 2.6.1.16). Catalysed by glutamine---fructose-6-phosphate transaminase (isomerizing): STH1279, STH196.
Step 2: D-Glucosamine 6-phosphate => alpha-D-Glucosamine 1-phosphate. alpha-D-Glucosamine 1-phosphate <=> D-Glucosamine 6-phosphate (R02060, EC 5.4.2.10). Catalysed by phosphoglucosamine mutase: STH194.
Step 3: alpha-D-Glucosamine 1-phosphate => N-Acetyl-alpha-D-glucosamine 1-phosphate. Acetyl-CoA + alpha-D-Glucosamine 1-phosphate <=> CoA + N-Acetyl-alpha-D-glucosamine 1-phosphate (R05332, EC 2.3.1.157). Catalysed by bifunctional UDP-N-acetylglucosamine pyrophosphorylase / glucosamine-1-phosphate N-acetyltransferase: STH3240.
Step 4: N-Acetyl-alpha-D-glucosamine 1-phosphate => UDP-N-acetyl-alpha-D-glucosamine. UTP + N-Acetyl-alpha-D-glucosamine 1-phosphate <=> Diphosphate + UDP-N-acetyl-alpha-D-glucosamine (R00416, EC 2.7.7.23). Catalysed by bifunctional UDP-N-acetylglucosamine pyrophosphorylase / glucosamine-1-phosphate N-acetyltransferase: STH3240.
Step 5: UDP-N-acetyl-alpha-D-glucosamine => UDP-N-acetyl-3-(1-carboxyvinyl)-D-glucosamine. Phosphoenolpyruvate + UDP-N-acetyl-alpha-D-glucosamine <=> UDP-N-acetyl-3-(1-carboxyvinyl)-D-glucosamine + Orthophosphate (R00660, EC 2.5.1.7). Catalysed by UDP-N-acetylglucosamine 1-carboxyvinyltransferase: STH1212, STH2915, STH3304.
Step 6: UDP-N-acetyl-3-(1-carboxyvinyl)-D-glucosamine => UDP-N-acetylmuramate. UDP-N-acetylmuramate + NAD+ <=> UDP-N-acetyl-3-(1-carboxyvinyl)-D-glucosamine + NADH + H+ (R03191, EC 1.3.1.98). Catalysed by UDP-N-acetylmuramate dehydrogenase: STH1211, STH692. Alternatively: UDP-N-acetylmuramate + NADP+ <=> UDP-N-acetyl-3-(1-carboxyvinyl)-D-glucosamine + NADPH + H+ (R03192, EC 1.3.1.98). Catalysed by UDP-N-acetylmuramate dehydrogenase: STH1211, STH692.

[UDP-Glc biosynthesis, Glc => UDP-Glc (module M00549, complete in this genome)]
Step 1: alpha-D-Glucose => alpha-D-Glucose 6-phosphate. ATP + alpha-D-Glucose <=> ADP + alpha-D-Glucose 6-phosphate (R01786, EC 2.7.1.2). Catalysed by glucokinase: STH602.
Step 2: alpha-D-Glucose 6-phosphate => D-Glucose 1-phosphate. D-Glucose 1-phosphate <=> alpha-D-Glucose 6-phosphate (R00959, EC 5.4.2.2). Catalysed by phosphoglucomutase: STH2734; phosphomannomutase / phosphoglucomutase: STH1118.
Step 3: D-Glucose 1-phosphate => UDP-glucose. UTP + D-Glucose 1-phosphate <=> Diphosphate + UDP-glucose (R00289, EC 2.7.7.9). Catalysed by UTP--glucose-1-phosphate uridylyltransferase: STH2713.

[GDP-Man biosynthesis, Fru-6P => GDP-Man (module M01000, complete in this genome)]
Step 1: D-Fructose 6-phosphate <=> D-Mannose 6-phosphate. D-Mannose 6-phosphate <=> D-Fructose 6-phosphate (R00772, EC 5.3.1.8). Catalysed by mannose-6-phosphate isomerase: STH1983.
Step 2: D-Mannose 6-phosphate <=> D-Mannose 1-phosphate (R01818, EC 5.4.2.8). Catalysed by phosphomannomutase / phosphoglucomutase: STH1118.
Step 3: D-Mannose 1-phosphate => GDP-mannose. GTP + D-Mannose 1-phosphate <=> Diphosphate + GDP-mannose (R00885, EC 2.7.7.13). Catalysed by mannose-1-phosphate guanylyltransferase: STH1120.

[dTDP-L-Rha biosynthesis, Glc-1P => dTDP-L-Rha (module M00793, partly present)]
Step 1: D-Glucose 1-phosphate => dTDP-glucose. dTTP + D-Glucose 1-phosphate <=> Diphosphate + dTDP-glucose (R02328, EC 2.7.7.24). Catalysed by glucose-1-phosphate thymidylyltransferase: STH777.
Step 2: dTDP-glucose => dTDP-4-oxo-6-deoxy-D-glucose. dTDP-glucose <=> dTDP-4-oxo-6-deoxy-D-glucose + H2O (R06513, EC 4.2.1.46). Catalysed by dTDP-glucose 4,6-dehydratase: STH1369.
Step 3: dTDP-4-oxo-6-deoxy-D-glucose => dTDP-4-dehydro-beta-L-rhamnose. Reaction R06514. No gene is listed for this step.
Step 4: dTDP-4-dehydro-beta-L-rhamnose => dTDP-L-rhamnose. Reaction R02777. No gene is listed for this step.

[GDP-D-Rha biosynthesis, GDP-Man => GDP-D-Rha (module M01018, partly present)]
Step 1: GDP-mannose => GDP-4-dehydro-6-deoxy-D-mannose. Reaction R00888. No gene is listed for this step.
Step 2: GDP-4-dehydro-6-deoxy-D-mannose => GDP-6-deoxy-D-mannose. GDP-6-deoxy-D-mannose + NAD+ <=> GDP-4-dehydro-6-deoxy-D-mannose + NADH + H+ (R03397, EC 1.1.1.281). Catalysed by GDP-4-dehydro-6-deoxy-D-mannose reductase: STH1372. Alternatively: GDP-6-deoxy-D-mannose + NADP+ <=> GDP-4-dehydro-6-deoxy-D-mannose + NADPH + H+ (R03399, EC 1.1.1.281). Catalysed by GDP-4-dehydro-6-deoxy-D-mannose reductase: STH1372.

[Further reactions]
* UDP-glucose => UDP-glucuronate. UDP-glucose + H2O + 2 NAD+ <=> UDP-glucuronate + 2 NADH + 2 H+ (R00286, EC 1.1.1.22). Catalysed by UDPglucose 6-dehydrogenase: STH785.
* UDP-N-acetyl-alpha-D-glucosamine <=> UDP-N-acetyl-D-mannosamine (R00420, EC 5.1.3.14). Catalysed by UDP-N-acetylglucosamine 2-epimerase (non-hydrolysing): STH82.
* UDP-glucose <=> UDP-alpha-D-galactose (R00291, EC 5.1.3.2). Catalysed by UDP-glucose 4-epimerase: STH2711, STH2715.
* alpha-D-Glucose 6-phosphate <=> D-Fructose 6-phosphate (R13199, EC 5.3.1.9). Catalysed by glucose-6-phosphate isomerase: STH1008.

[Modules complete in this genome]
* UDP-Glc biosynthesis, Glc => UDP-Glc (M00549)
* UDP-GlcNAc biosynthesis, prokaryotes, Fru-6P => UDP-GlcNAc (M00909)
* UDP-MurNAc biosynthesis, Fru-6P => UDP-MurNAc (M00995)
* GDP-Man biosynthesis, Fru-6P => GDP-Man (M01000)
